AGORA2 Streptococcus mutans TCI 116: Inositol phosphate metabolism
Organism: Streptococcus mutans TCI 116
6 reactions and 6 genes.

- ATP + myo-inositol 1,3,4,6-tetrakisphosphate(8-) -> ADP + H+ + myo-inositol 1,3,4,5,6-pentakisphosphate(10-) in the cytosol. ATP:1D-Myo-Inositol-1, 3, 4, 6-Tetrakisphosphate 5-Phosphotransferase (EC 2.7.1.140), encoded by lacC or K5W_RS0100520 or K5W_RS0106760. Rhea 12720; KEGG R03478.
- H2O + myo-inositol hexakisphosphate(12-) <-> myo-inositol 1,3,4,5,6-pentakisphosphate(10-) + phosphate in the cytosol. myo-Inositol-hexakisphosphate 6-phosphohydrolase, encoded by K5W_RS0105755.
- H2O + 1D-myo-inositol 1-phosphate(2-) -> myo-inositol + phosphate in the cytosol. Myo-Inositol 1-Phosphatase (EC 3.1.3.25), encoded by K5W_RS0105140. Rhea 27673; KEGG R01185; MetaNetX MNXR101570.
- H2O + 1D-myo-inositol 3-phosphate(2-) -> myo-inositol + phosphate in the cytosol. Myo-Inositol 3-Phosphatase (EC 3.1.3.25), encoded by K5W_RS0105140. Rhea 30742; KEGG R01187; MetaNetX MNXR101574.
- H2O + 1D-myo-inositol 4-phosphate(2-) -> myo-inositol + phosphate in the cytosol. Myo-Inositol 4-Phosphatase (EC 3.1.3.25), encoded by K5W_RS0105140. Rhea 30738; KEGG R01186; MetaNetX MNXR101579.
- ATP + 1-phosphatidyl-1D-myo-inositol 4-phosphate(3-) <-> ADP + H+ + phosphatidylinositol 4,5-bisphosphate in the cytosol. ATP:1-phosphatidyl-1D-myo-inositol-4-phosphate 5-phosphotransferase, encoded by WP_002261939.1.

Genes: lacC, K5W_RS0100520, K5W_RS0106760, K5W_RS0105140, K5W_RS0105755, WP_002261939.1